One subsystem of Path2Models BMID000000140693, a genome-scale metabolic model of Roseiflexus sp. (strain RS-1): 7 reactions and 15 genes.
The model assigns no subsystems; reactions are grouped by the KEGG pathway of their KEGG reaction, so a group may be only a fragment of its pathway. Arrows are two-way because the pipeline did not curate directions.

1. Acetyl-CoA:acetyl-CoA C-acetyltransferase, EC 2.3.1.16, 2.3.1.9
   CoA + acetoacetyl-CoA(4-) ⇌ 2 acetyl-CoA(4-)  (intracellular)
   Genes: RoseRS_0429 or RoseRS_2545 or RoseRS_3911 or RoseRS_4348
   KEGG R00238

2. 2-Oxoadipate:lipoamde 2-oxidoreductase(decarboxylating and acceptor-succinylating), EC 1.2.4.2
   2 H(+) + 2-oxoadipate(2-) + Enzyme N6-(lipoyl)lysine ⇌ CO(2) + [Dihydrolipoyllysine-residue succinyltransferase] S-glutaryldihydrolipoyllysine  (intracellular)
   Genes: RoseRS_3396
   KEGG R01940

3. Glutaryl-CoA:dihydrolipoamide S-succinyltransferase, EC 2.3.1.61
   dihydrolipoylprotein + glutaryl-CoA(5-) ⇌ CoA + [Dihydrolipoyllysine-residue succinyltransferase] S-glutaryldihydrolipoyllysine  (intracellular)
   Genes: RoseRS_1675 or RoseRS_3397
   KEGG R02571

4. (S)-3-Hydroxybutanoyl-CoA hydro-lyase, EC 4.2.1.-, 4.2.1.116, 4.2.1.17, 4.2.1.55
   H2O + crotonoyl-CoA(4-) ⇌ (S)-3-hydroxybutanoyl-CoA(4-)  (intracellular)
   Genes: RoseRS_2302 or MetaCyc_GH5Z_2336_MONOMER or MetaCyc_GH5Z_3874_MONOMER or MetaCyc_GH5Z_4312_MONOMER
   KEGG R03026

5. (S)-3-Hydroxybutanoyl-CoA:NAD+ oxidoreductase, EC 1.1.1.157, 1.1.1.211, 1.1.1.35
   H(+) + NADH(2-) + acetoacetyl-CoA(4-) ⇌ (S)-3-hydroxybutanoyl-CoA(4-) + NAD(+)  (intracellular)
   Genes: RoseRS_2970
   KEGG R01975

6. 4-Trimethylammoniobutanal:NAD+ 1-oxidoreductase, EC 1.2.1.3, 1.2.1.47
   H2O + NAD(+) + 4-trimethylammoniobutanal ⇌ 2 H(+) + NADH(2-) + 4-(trimethylammonio)butanoate  (intracellular)
   Genes: RoseRS_0265 or RoseRS_0829
   KEGG R03283

7. Butanoyl-CoA:(acceptor) 2,3-oxidoreductase, EC 1.3.1.44, 1.3.8.1, 1.3.99.2
   H(+) + NADH(2-) + crotonoyl-CoA(4-) ⇌ butanoyl-CoA + NAD(+)  (intracellular)
   Genes: RoseRS_2971
   KEGG R01171

Subsystem: Lysine degradation